2-oxoglutarate decarboxylation to succinyl-CoA in an organism or community that the file does not name
Subsystem of Mergem of  translated to metanetx (mergem v1.1.0) (natJimenez/eukaryo_methods), a genome-scale metabolic model of an organism or community that the file does not name. It holds 3 reactions and 8 genes.

1. dihydrolipoate dehydrogenase (MNXR122011)
   a [2-oxoglutarate dehydrogenase E2 protein] N6-dihydrolipoyl-L-lysine + NAD+ ⇌ a [2-oxoglutarate dehydrogenase E2 protein] N6-lipoyl-L-lysine + NADH + H+  (cytosol)
   Genes: gp_EGV__NINE____THREE____ONE____TWO____ZERO______FOUR____SIX______ONE__ or gp_EGV__NINE____SIX____FOUR____TWO____THREE______FOUR____SIX______ONE__

2. 2-oxoglutarate decarboxylase (MNXR115229)
   2-oxoglutarate + a [2-oxoglutarate dehydrogenase E2 protein] N6-lipoyl-L-lysine + H+ → a [2-oxoglutarate dehydrogenase E2 protein] N6-S-succinyldihydrolipoyl-L-lysine + CO2  (cytosol)
   Genes: gp_EGV__NINE____FIVE____FOUR____TWO____FIVE______FOUR____SIX______ONE__ or gp_EGW__ZERO____EIGHT____SIX____THREE____FOUR______FOUR____SIX______ONE__

3. dihydrolipoyltranssuccinylase (MNXR123108)
   succinyl-CoA + a [2-oxoglutarate dehydrogenase E2 protein] N6-dihydrolipoyl-L-lysine ⇌ coenzyme A + a [2-oxoglutarate dehydrogenase E2 protein] N6-S-succinyldihydrolipoyl-L-lysine  (cytosol)
   Genes: gp_EGW__ZERO____TWO____SEVEN____EIGHT____SEVEN______FOUR____SIX______ONE__ or gp_EGW__ZERO____THREE____TWO____EIGHT____ZERO______FOUR____SIX______ONE__ or gp_EGW__ZERO____THREE____TWO____EIGHT____ONE______FOUR____SIX______ONE__ or gp_EGW__ZERO____THREE____TWO____EIGHT____TWO______FOUR____SIX______ONE__

Genes: gp_EGV__NINE____FIVE____FOUR____TWO____FIVE______FOUR____SIX______ONE__, gp_EGW__ZERO____EIGHT____SIX____THREE____FOUR______FOUR____SIX______ONE__, gp_EGV__NINE____THREE____ONE____TWO____ZERO______FOUR____SIX______ONE__, gp_EGV__NINE____SIX____FOUR____TWO____THREE______FOUR____SIX______ONE__, gp_EGW__ZERO____TWO____SEVEN____EIGHT____SEVEN______FOUR____SIX______ONE__, gp_EGW__ZERO____THREE____TWO____EIGHT____ZERO______FOUR____SIX______ONE__, gp_EGW__ZERO____THREE____TWO____EIGHT____ONE______FOUR____SIX______ONE__, gp_EGW__ZERO____THREE____TWO____EIGHT____TWO______FOUR____SIX______ONE__